Model Exported from COBRA Toolbox (hongzhonglu/yeast_GEM_multi_omics_analysis): Purine metabolism
Organism: Saccharomyces cerevisiae S288C
72 reactions and 43 genes.

reaction | equation | compartment | EC | gene rule | PMID
3',5'-cyclic-nucleotide phosphodiesterase | 3',5'-cyclic AMP + H2O => AMP + H+ | cytoplasm | - | PDE1 [YGL248W] or PDE2 [YOR360C] | -
3',5'-cyclic-nucleotide phosphodiesterase | 3',5'-cyclic dAMP + H2O => dAMP + H+ | cytoplasm | - | PDE2 [YOR360C] | -
deoxyadenylate kinase | ATP + dAMP <=> ADP + dADP | cytoplasm | - | FAP7 [YDL166C] | -
guanylate kinase (GMP:dATP) | dATP + GMP <=> dADP + GDP | cytoplasm | - | GUK1 [YDR454C] | -
nucleoside diphosphate kinase | ATP + dADP => ADP + dATP | cytoplasm | - | YNK1 [YKL067W] | -
dATP deamination | dATP + H+ + H2O => ammonium + dITP | cytoplasm | - | - | -
nucleoside diphosphate kinase | ATP + dIDP <=> ADP + dITP | cytoplasm | - | YNK1 [YKL067W] | -
Endopolyphosphatase (EC 3.6.1.10) (Deoxyadenosine triphosphate phosphohydrolase) (dATP phosphohydrolase) (EC 3.6.1.-) (Exopolyphosphatase) (EC 3.6.1.11) (Phosphate metabolism protein 5) | dATP + H2O => dADP + H+ + phosphate | cytoplasm | - | PPN1 [YDR452W] | -
dADP deamination | dADP + H+ + H2O => ammonium + dIDP | cytoplasm | - | - | -
3',5'-cyclic-nucleotide phosphodiesterase | 3',5'-cyclic IMP + H2O => H+ + IMP | cytoplasm | - | PDE2 [YOR360C] | -
5'-nucleotidase (IMP) | H2O + IMP => inosine + phosphate | cytoplasm | - | ISN1 [YOR155C] | -
inosine phosphorylase | inosine + phosphate <=> alpha-D-ribose 1-phosphate(2-) + hypoxanthine | cytoplasm | - | PNP1 [YLR209C] | -
guanosine phosphorylase | guanosine + phosphate <=> alpha-D-ribose 1-phosphate(2-) + guanine | cytoplasm | - | PNP1 [YLR209C] | -
adenosine phosphorylase | adenosine + phosphate <=> adenine + alpha-D-ribose 1-phosphate(2-) | cytoplasm | - | PNP1 [YLR209C] | -
adenine phosphoribosyltransferase | adenine + PRPP => AMP + diphosphate | cytoplasm | - | APT2 [YDR441C] or APT1 [YML022W] | -
deoxyguanosine phosphorylase | 2'-deoxyguanosine + phosphate <=> guanine + 2-deoxy-D-ribose 1-phosphate | cytoplasm | - | PNP1 [YLR209C] | -
insosine kinase | ATP + inosine => ADP + H+ + IMP | cytoplasm | - | - | -
adenylosuccinate synthase | GTP + IMP + L-aspartate => adenylo-succinate + GDP + 2 H+ + phosphate | cytoplasm | - | ADE12 [YNL220W] | -
adenylosuccinate lyase | adenylo-succinate <=> AMP + fumarate | cytoplasm | - | ADE13 [YLR359W] | -
IMP dehydrogenase | H2O + IMP + NAD => H+ + NADH + xanthosine-5-phosphate | cytoplasm | - | IMD2 [YHR216W] or IMD3 [YLR432W] or IMD4 [YML056C] | -
GMP synthase | ATP + H2O + L-glutamine + xanthosine-5-phosphate => AMP + diphosphate + GMP + 2 H+ + L-glutamate | cytoplasm | - | GUA1 [YMR217W] | -
guanylate kinase | ATP + GMP => ADP + GDP | cytoplasm | - | GUK1 [YDR454C] | -
5'-nucleotidase (GMP) | GMP + H2O => guanosine + phosphate | cytoplasm | - | PHM8 [YER037W] | -
guanosine kinase | ATP + guanosine => ADP + GMP + H+ | cytoplasm | - | - | -
5'-nucleotidase (XMP) | H2O + xanthosine-5-phosphate => phosphate + xanthosine | cytoplasm | - | - | -
inosine monophosphate cyclohydrolase | phosphoribosyl-formamido-carboxamide <=> H2O + IMP | cytoplasm | - | ADE16 [YLR028C] or ADE17 [YMR120C] | -
3',5'-cyclic-nucleotide phosphodiesterase | 3',5'-cyclic GMP + H2O => GMP + H+ | cytoplasm | - | PDE2 [YOR360C] | -
3',5'-cyclic-nucleotide phosphodiesterase | 3',5'-cyclic CMP + H2O => CMP + H+ | cytoplasm | - | PDE2 [YOR360C] | -
adenosine monophosphate deaminase | AMP + H+ + H2O => ammonium + IMP | cytoplasm | - | AMD1 [YML035C] | -
adenylate kinase | AMP + ATP => 2 ADP | cytoplasm | - | FAP7 [YDL166C] or ADK1 [YDR226W] | -
adenylate kinase | AMP + ATP => 2 ADP | cytoplasm | - | ADK2 [YER170W] | -
adenylate kinase (GTP) | AMP + GTP <=> ADP + GDP | cytoplasm | - | ADK2 [YER170W] | -
allantoinase, reaction | allantoin + H2O <=> allantoate + H+ | cytoplasm | - | DAL1 [YIR027C] | -
ATP adenylyltransferase | ADP + GTP + H+ => P1-(5'-adenosyl),P4-(5'-guanosyl) tetraphosphate + phosphate | cytoplasm | - | APA1 [YCL050C] | -
ATP adenylyltransferase | GDP + GTP + H+ => P(1),P(4)-bis(5'-guanosyl) tetraphosphate + phosphate | cytoplasm | - | APA1 [YCL050C] | -
nucleoside diphosphate kinase | ATP + GDP => ADP + GTP | cytoplasm | - | YNK1 [YKL067W] | -
nucleoside triphosphatase | GTP + H2O => GDP + H+ + phosphate | cytoplasm | - | FUN12 [YAL035W] or DNM1 [YLL001W] or YND1 [YER005W] | -
phosphoribosylpyrophosphate amidotransferase | H2O + L-glutamine + PRPP => 5-phosphoribosylamine + diphosphate + L-glutamate | cytoplasm | - | ADE4 [YMR300C] | -
phosphoribosylglycinamidine synthetase | 5-phosphoribosylamine + ATP + L-glycine => 5-phospho-ribosyl-glycineamide + ADP + H+ + phosphate | cytoplasm | - | ADE57 [YGL234W] | -
glycinamide ribotide transformylase | 10-formyl-THF + 5-phospho-ribosyl-glycineamide => 5'-phosphoribosyl-N-formylglycineamide + H+ + THF | cytoplasm | - | ADE8 [YDR408C] | -
5'-phosphoribosylformyl glycinamidine synthetase | 5'-phosphoribosyl-N-formylglycineamide + ATP + H2O + L-glutamine => 5'-phosphoribosyl-N-formylglycineamidine + ADP + H+ + L-glutamate + phosphate | cytoplasm | - | ADE6 [YGR061C] | -
phopshoribosylaminoimidazole synthetase | 5'-phosphoribosyl-N-formylglycineamidine + ATP => 5'-phosphoribosyl-5-aminoimidazole + ADP + H+ + phosphate | cytoplasm | - | ADE57 [YGL234W] | -
phosphoribosylaminoimidazole-carboxylase | 5'-phosphoribosyl-5-aminoimidazole + carbon dioxide => H+ + phosphoribosyl-carboxy-aminoimidazole | cytoplasm | - | ADE2 [YOR128C] | -
phosphoribosyl amino imidazolesuccinocarbozamide synthetase | ATP + L-aspartate + phosphoribosyl-carboxy-aminoimidazole => 5'-phosphoribosyl-4-(N-succinocarboxamide)-5-aminoimidazole + ADP + 2 H+ + phosphate | cytoplasm | - | ADE1 [YAR015W] | -
adenylosuccinate lyase (AICAR) | 5'-phosphoribosyl-4-(N-succinocarboxamide)-5-aminoimidazole => AICAR + fumarate | cytoplasm | - | ADE13 [YLR359W] | -
phosphoribosylaminoimidazolecarboxamide formyltransferase | 10-formyl-THF + AICAR <=> phosphoribosyl-formamido-carboxamide + THF | cytoplasm | - | ADE16 [YLR028C] or ADE17 [YMR120C] | -
guanosine phosphorylase | guanosine + phosphate <=> alpha-D-ribose 1-phosphate(2-) + guanine | cytoplasm | - | PNP1 [YLR209C] | -
ribonucleoside-triphosphate reductase (ATP) | ATP + H+ + TRX1 => dATP + H2O + TRX1 disulphide | cytoplasm | - | TRX2 [YGR209C] | -
ribonucleoside-triphosphate reductase (GTP) | GTP + H+ + TRX1 => dGTP + H2O + TRX1 disulphide | cytoplasm | - | TRX2 [YGR209C] | -
nucleoside-triphosphatase (dGTP) | dGTP + H2O => dGDP + H+ + phosphate | cytoplasm | - | - | -
deoxyguanylate kinase (dGMP:ATP) | ATP + dGMP <=> ADP + dGDP | cytoplasm | - | GUK1 [YDR454C] | -
nucleoside diphosphate kinase | ATP + dGDP => ADP + dGTP | cytoplasm | - | YNK1 [YKL067W] | -
nucleoside-diphosphatase (dGDP) | dGDP + H2O => dGMP + H+ + phosphate | cytoplasm | - | - | -
ribonucleotide reductase | ADP + H+ + TRX1 => dADP + H2O + TRX1 disulphide | cytoplasm | - | RNR1 [YER070W] or RNR4 [YGR180C] or RNR3 [YIL066C] or RNR2 [YJL026W] | -
ribonucleotide reductase | ADP + H+ + TRX1 => dADP + H2O + TRX1 disulphide | cytoplasm | - | RNR1 [YER070W] or RNR4 [YGR180C] or RNR3 [YIL066C] or RNR2 [YJL026W] | -
ribonucleotide reductase | GDP + H+ + TRX1 => dGDP + H2O + TRX1 disulphide | cytoplasm | - | RNR1 [YER070W] or RNR4 [YGR180C] or RNR3 [YIL066C] or RNR2 [YJL026W] | -
ribonucleotide reductase | GDP + H+ + TRX1 => dGDP + H2O + TRX1 disulphide | cytoplasm | - | RNR1 [YER070W] or RNR4 [YGR180C] or RNR3 [YIL066C] or RNR2 [YJL026W] | -
ureidoglycolate hydrolase | 2 H+ + H2O + ureidoglycolic acid => 2 ammonium + carbon dioxide + glyoxylate | cytoplasm | - | DAL3 [YIR032C] | -
xanthine phosphoribosyltransferase | 9H-xanthine + PRPP => diphosphate + xanthosine-5-phosphate | cytoplasm | - | XPT1 [YJR133W] | -
5'-nucleotidase (AMP) | AMP + H2O => adenosine + phosphate | cytoplasm | - | - | -
adenosine kinase | adenosine + ATP => ADP + AMP + H+ | cytoplasm | - | ADO1 [YJR105W] | -
ATP deamination | ATP + H+ + H2O => ammonium + ITP | cytoplasm | - | - | -
ADP deamination | ADP + H+ + H2O => ammonium + IDP | cytoplasm | - | - | -
nucleoside diphosphate kinase | ATP + IDP => ADP + ITP | cytoplasm | - | YNK1 [YKL067W] | -
ADP-ribose pyrophosphatase (EC 3.6.1.13) (ADP-ribose diphosphatase) (ADP-ribose phosphohydrolase) (Adenosine diphosphoribose pyrophosphatase) (ADPR-PPase) | H2O + ADP-ribose <=> AMP + 2 H+ + D-ribofuranose 5-phosphate | cytoplasm | - | YSA1 [YBR111C] | -
Polyphosphate phosphohydrolase | H2O + polyphosphate <=> H+ + 2 phosphate | cytoplasm | - | PPX1 [YHR201C] or PPN1 [YDR452W] | -
alkaline phosphatase | H2O + guanosine 2'-monophosphate => guanosine + phosphate | cytoplasm | - | - | -
Guanosine 3'-phosphate phosphohydrolase | H2O + 3'-GMP => guanosine + phosphate | cytoplasm | - | - | -
adenosine 3'-phosphate phosphohydrolase | H2O + 3'-AMP => adenosine + phosphate | cytoplasm | - | - | -
Triphosphate phosphohydrolase | H2O + triphosphate => diphosphate + phosphate | cytoplasm | - | PPX1 [YHR201C] or PPN1 [YDR452W] | -
alkaline phosphatase | adenosine 2'-phosphate + H2O => adenosine + phosphate | cytoplasm | - | - | -
ureidoglycolate hydrolase | ureidoglycolic acid => glyoxylate + urea | cytoplasm | - | DAL3 [YIR032C] | -